AGORA2 Bdellovibrio bacteriovorus SSB218315: Purine synthesis
Organism: Bdellovibrio bacteriovorus SSB218315
11 reactions and 10 genes.

1. adenylsuccinate lyase (ADSL1r), EC 4.3.2.2
   N6-(1,2-Dicarboxyethyl)-AMP <-> AMP + Fumarate  (cytosol)
   Genes: B9G79_RS09340

2. adenylosuccinate lyase (ADSL2r), EC 4.3.2.2
   (S)-2-[5-Amino-1-(5-phospho-D-ribosyl)imidazole-4-carboxamido]succinate <-> 5-Amino-1-(5-Phospho-D-ribosyl)imidazole-4-carboxamide + Fumarate  (cytosol)
   Genes: B9G79_RS09340

3. Phosphoribosylaminoimidazolecarboxamide Formyltransferase (AICART), EC 2.1.2.3
   10-Formyltetrahydrofolate + 5-Amino-1-(5-Phospho-D-ribosyl)imidazole-4-carboxamide <-> 5-Formamido-1-(5-phospho-D-ribosyl)imidazole-4-carboxamide + 5,6,7,8-Tetrahydrofolate  (cytosol)
   Genes: B9G79_RS04255 and B9G79_RS04255

4. IMP Cyclohydrolase (IMPC), EC 2.1.2.3, 3.5.4.10
   H2O + IMP <-> 5-Formamido-1-(5-phospho-D-ribosyl)imidazole-4-carboxamide  (cytosol)
   Genes: B9G79_RS04255 and B9G79_RS04255

5. Glutamine Phosphoribosyldiphosphate Amidotransferase (GLUPRT), EC 2.4.2.14
   L-glutamine + H2O + 5-Phospho-alpha-D-ribose 1-diphosphate -> L-glutamate + Diphosphate + 5-Phospho-beta-D-ribosylamine  (cytosol)
   Genes: B9G79_RS04220

6. phosphoribosylglycinamide synthetase (PRAGS), EC 6.3.4.13
   ATP + Glycine + 5-Phospho-beta-D-ribosylamine -> ADP + N1-(5-Phospho-D-ribosyl)glycinamide + H+ + phosphate  (cytosol)
   Genes: B9G79_RS04235

7. phosphoribosylglycinamide formyltransferase, irreversible (GARFTi), EC 2.1.2.2
   10-Formyltetrahydrofolate + N1-(5-Phospho-D-ribosyl)glycinamide -> N2-Formyl-N1-(5-phospho-D-ribosyl)glycinamide + H+ + 5,6,7,8-Tetrahydrofolate  (cytosol)
   Genes: B9G79_RS04240

8. Phosphoribosylformylglycinamidine Synthase (PRFGS), EC 6.3.5.3
   ATP + N2-Formyl-N1-(5-phospho-D-ribosyl)glycinamide + L-glutamine + H2O -> ADP + 2-(Formamido)-N1-(5-phospho-D-ribosyl)acetamidine + L-glutamate + H+ + phosphate  (cytosol)
   Genes: B9G79_RS04250 and B9G79_RS04245 and B9G79_RS04245

9. phosphoribosylaminoimidazole synthase (PRAIS), EC 6.3.3.1
   ATP + 2-(Formamido)-N1-(5-phospho-D-ribosyl)acetamidine -> ADP + 5-amino-1-(5-phospho-D-ribosyl)imidazole + 2 H+ + phosphate  (cytosol)
   Genes: B9G79_RS04260

10. Phosphoribosylaminoimidazole carboxylase (AIRC4), EC 4.1.1.21
   5-amino-1-(5-phospho-D-ribosyl)imidazole + ATP + Bicarbonate -> 5-amino-1-(5-phospho-D-ribosyl)imidazole-4-carboxylate + ADP + H+ + phosphate  (cytosol)
   Genes: unknown gene and B9G79_RS04225

11. phosphoribosylaminoimidazolesuccinocarboxamide synthase (PRASCSi), EC 6.3.2.6
   5-amino-1-(5-phospho-D-ribosyl)imidazole-4-carboxylate + L-aspartate + ATP -> (S)-2-[5-Amino-1-(5-phospho-D-ribosyl)imidazole-4-carboxamido]succinate + ADP + H+ + phosphate  (cytosol)
   Genes: B9G79_RS04230